One subsystem of AGORA2 Selenomonas ruminantium L14, a genome-scale metabolic model of Selenomonas ruminantium L14, version 2.01: 8 reactions and 7 genes.

reaction | equation | compartment | EC | gene rule | PMID
Erythrose 4-phosphate dehydrogenase | D-Erythrose 4-phosphate + H2O + NAD+ <=> 4-Phospho-D-erythronate + 2 H+ + NADH | cytosol | 1.2.1.72 | Selenomonas_ruminantium_L14__.RAST.CDS.3054 | -
Pyridoxine biosynthesis glutamine amidotransferase | Glyceraldehyde 3-phosphate + L-glutamine + D-ribulose 5-phosphate(2-) => L-glutamate + 3 H2O + H+ + phosphate + Pyridoxal 5-phosphate | cytosol | 2.4.2.- | - | -
O-Phospho-4-hydroxy-L-threonine:2-oxoglutarate aminotransferase | L-glutamate + 2-Oxo-3-hydroxy-4-phosphobutanoate <=> 2-Oxoglutarate + O-Phospho-4-hydroxy-L-threonine | cytosol | 2.6.1.52 | Selenomonas_ruminantium_L14__.RAST.CDS.3279 | -
4-Hydroxy-L-threonine synthase | H2O + O-Phospho-4-hydroxy-L-threonine => 4-Hydroxy-L-threonine + phosphate | cytosol | 4.2.3.1 | Selenomonas_ruminantium_L14__.RAST.CDS.2705 or Selenomonas_ruminantium_L14__.RAST.CDS.303 or Selenomonas_ruminantium_L14__.RAST.CDS.2924 | -
NAD-dependent threonine 4-phosphate dehydrogenase | NAD+ + O-Phospho-4-hydroxy-L-threonine <=> 2-Amino-3-oxo-4-phosphonooxybutyrate + H+ + NADH | cytosol | 1.1.1.262 | Selenomonas_ruminantium_L14__.RAST.CDS.148 | -
Pyridoxamine Kinase | ATP + Pyridoxamine => ADP + H+ + Pyridoxamine 5-phosphate | cytosol | 2.7.1.35 | Selenomonas_ruminantium_L14__.RAST.CDS.1761 | -
Pyridoxal Kinase | ATP + Pyridoxal => ADP + H+ + Pyridoxal 5-phosphate | cytosol | 2.7.1.35 | Selenomonas_ruminantium_L14__.RAST.CDS.1761 | -
Pyridoxine Kinase | ATP + Pyridoxine => ADP + H+ + Pyridoxine 5-phosphate | cytosol | 2.7.1.35 | Selenomonas_ruminantium_L14__.RAST.CDS.1761 | -

Subsystem: Vitamin B6 metabolism